Lysine biosynthesis in [Clostridium] sp. CAG:628 (metagenomic species pangenome msp_1138)
Subsystem of Gut microbiome atlas model msp_1138, a genome-scale metabolic model of [Clostridium] sp. CAG:628 (metagenomic species pangenome msp_1138). It holds 10 reactions.
The model file names no subsystems; reactions are grouped by the subsystem or pathway that their identifiers have in BiGG, VMH, KEGG or MetaCyc, so a group may be only a fragment of its pathway.

1. N6-Acetyl-LL-2,6-diaminoheptanedioate amidohydrolase, EC 3.5.1.47
   H2O + N-acetyl-LL-2,6-diaminopimelate => Acetate + LL-2,6-Diaminopimelate  (cytosol)

2. LL-2,6-Diaminoheptanedioate 2-epimerase, EC 5.1.1.7
   LL-2,6-Diaminopimelate <=> meso-2,6-Diaminopimelate  (cytosol)

3. meso-2,6-Diaminoheptanedioate carboxy-lyase, EC 4.1.1.20
   H+ + meso-2,6-Diaminopimelate => CO2 + L-Lysine  (cytosol)

4. meso-2,6-diaminoheptanedioate:NADP+ oxidoreductase (deaminating), EC 1.4.1.16
   H2O + NADP + meso-2,6-Diaminopimelate <=> NADPH + NH3 + H+ + L-2-Amino-6-oxopimelate  (cytosol)

5. UDP-N-acetylmuramoyl-L-alanyl-D-glutamate:meso-2,6-, EC 6.3.2.13
   ATP + meso-2,6-Diaminopimelate + UDP-N-acetylmuramoyl-L-alanyl-D-glutamate => ADP + Phosphate + H+ + UDP-N-acetylmuramoyl-L-alanyl-D-gamma-glutamyl-meso-2-6-diaminopimelate  (cytosol)

6. UDP-N-acetylmuramoyl-L-alanyl-D-glutamyl-meso-2,6-, EC 6.3.2.10, 6.3.2.15
   ATP + Ala-Ala + UDP-N-acetylmuramoyl-L-alanyl-D-gamma-glutamyl-meso-2-6-diaminopimelate => ADP + Phosphate + H+ + UDP-N-acetylmuramoyl-L-alanyl-D-glutamyl-6-carboxy-L-lysyl-D-alanyl- D-alanine  (cytosol)

7. 2,3,4,5-Tetrahydrodipicolinate:NAD+ oxidoreductase, EC 1.3.1.26
   NAD + tetrahydrodipicolinate <=> NADH + H+ + Dihydrodipicolinate  (cytosol)

8. 2,3,4,5-Tetrahydrodipicolinate:NADP+ oxidoreductase, EC 1.3.1.26
   NADP + tetrahydrodipicolinate <=> NADPH + H+ + Dihydrodipicolinate  (cytosol)

9. Acetyl-CoA:L-2,3,4,5-tetrahydrodipicolinate N2-acetyltransferase, EC 2.3.1.89
   H2O + Acetyl-CoA + tetrahydrodipicolinate <=> CoA + L-2-Acetamido-6-oxopimelate  (cytosol)

10. Acetyl-L,L-diaminopimelate aminotransferase, EC 2.6.1.-
   2-Oxoglutarate + N-acetyl-LL-2,6-diaminopimelate <=> L-Glutamate + L-2-Acetamido-6-oxopimelate  (cytosol)